model_Cauris2020 (icakin/Candidas): Drains pathway
Organism: an organism or community that the file does not name
352 reactions.

Boundary reactions, extracellular, leaves the system: C00124_D-Galactose; C00214_Thymidine; C01217_5,6,7,8-Tetrahydromethanopterin; C00881_Deoxycytidine; C02341_trans-Aconitate; C00455_Nicotinamide D-ribonucleotide; C00219_Arachidonate; C00865_Phospholipid; C03454_1-Alkenyl-2-acylglycerol; C00750_Spermine; C01753_beta-Sitosterol; C00797_Ethylamine; C00082_L-Tyrosine; C01327_Hydrochloric acid; C00104_IDP; C00134_Putrescine; C00024_Acetyl-CoA; C04377_5,10-Methylenetetrahydromethanopterin; C00718_Amylose; C00010_CoA; C05966_15(S)-HPETE; C00008_ADP; C04317_1-Organyl-2-lyso-sn-glycero-3-phosphocholine; C00954_Indole-3-acetate; C11554_1-Phosphatidyl-1D-myo-inositol 3,4-bisphosphate; C00132_Methanol; C00003_NAD+; C00015_UDP; C14819_Fe3+; C00492_Raffinose; C00387_Guanosine; C20190_P1,P6-Bis(5'-adenosyl)hexaphosphate; C00828_Menaquinone; C03885_3-Nonaprenyl-4-hydroxybenzoate; M8423_Histidine residue; C00140_N-Acetyl-D-glucosamine; C01762_Xanthosine; C05684_Selenite; C01419_Cys-Gly; C00247_L-Sorbose; C06186_Arbutin; M8424_Pyrydoxal phosphate residue; C00116_Glycerol; C03892_Phosphatidylglycerophosphate; C11557_1-Phosphatidyl-1D-myo-inositol 5-phosphate; C00143_5,10-Methylenetetrahydrofolate; C00148_L-Proline; C12126_Dihydroceramide; C00054_Adenosine 3',5'-bisphosphate; C00127_Glutathione disulfide; C01277_1-Phosphatidyl-1D-myo-inositol 4-phosphate; C05528_3-Sulfopyruvate; C00221_beta-D-Glucose; C00458_dCTP; C00473_Retinol; C06423_Octanoic acid; C00469_Ethanol; C00627_Pyridoxine phosphate; C00647_Pyridoxamine phosphate; C04115_4-Carboxy-4-hydroxy-2-oxoadipate; C11887_Abietal; C06254_Lysophospholipid; C00315_Spermidine; C00310_D-Xylulose; C00363_dTDP; C00704_O2.-; C05212_1-Radyl-2-acyl-sn-glycero-3-phosphocholine; C06197_P1,P3-Bis(5'-adenosyl) triphosphate; C00195_N-Acylsphingosine; C00253_Nicotinate; C00364_dTMP; C00256_(R)-Lactate; C00422_Triacylglycerol; C01132_N-Acetyl-D-galactosamine; C00086_Urea; C00036_Oxaloacetate; C19084_(4S)-7-Hydroxy-4-isopropenyl-7-methyl-2-oxo-oxepanone; C12270_N-Acetylaspartylglutamate; C03968_1-Alkyl-sn-glycero-3-phosphate; C07086_Phenylacetic acid; C00329_D-Glucosamine; C00149_(S)-Malate; C04146_all-trans-Octaprenyl diphosphate; C01260_P1,P4-Bis(5'-adenosyl)tetraphosphate; C00026_2-Oxoglutarate; C04230_1-Acyl-sn-glycero-3-phosphocholine; C00559_Deoxyadenosine; C00021_S-Adenosyl-L-homocysteine; C00407_L-Isoleucine; C07649_5-FU; C00369_Starch; C00051_Glutathione; C00208_Maltose; C00270_N-Acetylneuraminate; C00330_Deoxyguanosine; C00157_Phosphatidylcholine; C00216_D-Arabinose; C04911_D-Galactosyl-N-acetyl-D-galactosaminyl-(N-acetylneuraminyl)-D-galactosyl-D-glucosylceramide; C00152_L-Asparagine; C04489_5-Methyltetrahydropteroyltri-L-glutamate; C14818_Fe2+; C00063_CTP; C00181_D-Xylose; C00499_Allantoate; C00022_Pyruvate; C00681_1-Acyl-sn-glycerol 3-phosphate; C00055_CMP; C00114_Choline; C01054_(S)-2,3-Epoxysqualene; C00068_Thiamin diphosphate; C00460_dUTP; C04637_1-Phosphatidyl-D-myo-inositol 4,5-bisphosphate; C06620_dTDP-3,4-dioxo-2,6-dideoxy-D-glucose; C05356_5(S)-HPETE; C03715_O-Alkylglycerone phosphate; C05847_all-trans-Polyprenyl diphosphate; C02191_Protoporphyrin; C02348_(R)(-)-Allantoin; C00123_L-Leucine; C06473_2-Keto-D-gluconic acid; C00568_4-Aminobenzoate; C03619_Methyl beta-D-galactoside; C00064_L-Glutamine; C00122_Fumarate; C04737_alpha-D-Galactosyl-(1->4)-beta-D-galactosyl-(1->4)-beta-D-glucosyl-(1<->1)-ceramide; C00020_AMP; C05697_Selenate; C00526_Deoxyuridine; C00025_L-Glutamate; C00242_Guanine; C00378_Thiamine; C04549_1-Phosphatidyl-1D-myo-inositol 3-phosphate; C00119_5-Phospho-alpha-D-ribose 1-diphosphate; C00183_L-Valine; C04145_all-trans-Nonaprenyl diphosphate; C03372_Acylglycerone phosphate; C00188_L-Threonine; C00462_Halide; C00158_Citrate; C00245_Taurine; C16487_Hydrofluoric acid; C00655_Xanthosine 5'-phosphate; C00376_Retinal; C05973_2-Acyl-sn-glycero-3-phosphoethanolamine; C01230_all-trans-Hexaprenyl diphosphate; C00244_Nitrate; C00712_(9Z)-Octadecenoic acid; C04233_2-Acyl-sn-glycero-3-phosphocholine; C05361_Hydrazine; C00187_Cholesterol.

Boundary reactions, extracellular, leaves the system: C00212_Adenosine; C01451_Salicin; C05662_Homoisocitrate; C00153_Nicotinamide; C17349_Guanidine; C00096_GDP-mannose; C08813_Brassicasterol; C01081_Thiamin monophosphate; C04730_GM3; C01672_Cadaverine; C00309_D-Ribulose; C00192_Hydroxylamine; C01674_Chitobiose; C04672_(9Z,15Z)-(13S)-12,13-Epoxyoctadeca-9,11,15-trienoic acid; C03150_Nicotinamide-beta-riboside; C00029_UDP-glucose; C00249_Hexadecanoic acid; C00053_3'-Phosphoadenylyl sulfate; C02059_Phylloquinone; C00294_Inosine; C00506_L-Cysteate; C11537_(2R)-3-Sulfolactate; C00184_Glycerone; C00032_Heme; C05442_Stigmasterol; C00299_Uridine; C00079_L-Phenylalanine; C03483_Adenosine tetraphosphate; C00958_Plasmenylcholine; C04144_Tetrahydropteroyltri-L-glutamate; C00379_Xylitol; C00074_Phosphoenolpyruvate; C00112_CDP; C03272_Globoside; C00002_ATP; C00353_Geranylgeranyl diphosphate; C01262_beta-Alanyl-N(pi)-methyl-L-histidine; C00159_D-Mannose; C05848_4-Hydroxy-3-polyprenylbenzoate; C00121_D-Ribose; C00049_L-Aspartate; C16502_Farnesoic acid; C00016_FAD; C11038_2'-Deoxy-5-hydroxymethylcytidine-5'-diphosphate; C00341_Geranyl diphosphate; C11930_dTDP-2,6-dideoxy-D-glycero-hex-2-enos-4-ulose; C00062_L-Arginine; C00065_L-Serine; C00266_Glycolaldehyde; C04756_O-1-Alk-1-enyl-2-acyl-sn-glycero-3-phosphoethanolamine; C02431_L-Rhamnofuranose; C00234_10-Formyltetrahydrofolate; C00534_Pyridoxamine; C15782_Delta7-Avenasterol; C00386_Carnosine; C00344_Phosphatidylglycerol; C00243_Lactose; C00177_Cyanide ion; C01694_Ergosterol; C00515_D-Ornithine; C01885_1-Acylglycerol; C00250_Pyridoxal; C06427_(9Z,12Z,15Z)-Octadecatrienoic acid; C04927_N-Acetylneuraminyl-D-galactosyl-N-acetyl-D-galactosaminyl-(N-acetylneuraminyl)-D-galactosyl-D-glucosylceramide; C00381_Dolichol; C04884_N-Acetyl-D-galactosaminyl-(N-acetylneuraminyl)-D-galactosyl-D-glucosylceramide; C00491_L-Cystine; C00019_S-Adenosyl-L-methionine; C00239_dCMP; C00459_dTTP; C03479_Folinic acid; C00081_ITP; C03428_Presqualene diphosphate; C00550_Sphingomyelin; C00440_5-Methyltetrahydrofolate; C01697_Galactitol; C00089_Sucrose; C00705_dCDP; C00257_D-Gluconic acid; C00525_D-Tryptophan; C13425_3-Hexaprenyl-4-hydroxybenzoate; C00791_Creatinine; C01801_Deoxyribose; C00641_1,2-Diacyl-sn-glycerol; C00147_Adenine; C05980_Cardiolipin; C01290_Lactosylceramide; C06424_Tetradecanoic acid; C05981_Phosphatidylinositol-3,4,5-trisphosphate; C04058_Bis(5'-adenosyl) pentaphosphate; C05809_3-Octaprenyl-4-hydroxybenzoate; C00311_Isocitrate; C00864_Pantothenate; C00751_Squalene; C00037_Glycine; C00255_Riboflavin; C00035_GDP; C03313_Phylloquinol; C00314_Pyridoxine; C00088_Nitrite; C05983_Propionyladenylate; C00475_Cytidine; C01241_Phosphatidyl-N-methylethanolamine; C00365_dUMP; C00300_Creatine; C00267_alpha-D-Glucose; C00474_Ribitol; C04002_(Z)-But-1-ene-1,2,4-tricarboxylate; C00013_Diphosphate; C00318_L-Carnitine; C00144_GMP; C00262_Hypoxanthine; C02686_Galactosylceramide; C00380_Cytosine; C04712_(7R)-7-(5-Carboxy-5-oxopentanoyl)aminocephalosporinate; C00415_Dihydrofolate; C02960_Ceramide 1-phosphate; C00669_gamma-L-Glutamyl-L-cysteine; C00072_Ascorbate; C00178_Thymine; C00296_Quinate; C05512_Deoxyinosine; C04248_6-(alpha-D-Glucosaminyl)-1-phosphatidyl-1D-myo-inositol; C00077_L-Ornithine; C01189_Lathosterol; C04438_1-Acyl-sn-glycero-3-phosphoethanolamine; C04598_2-Acetyl-1-alkyl-sn-glycero-3-phosphocholine; C00018_Pyridoxal phosphate; C04501_N-Acetyl-alpha-D-glucosamine 1-phosphate; C11556_1-Phosphatidyl-1D-myo-inositol 3,5-bisphosphate; C00047_L-Lysine; C04593_(2S,3R)-3-Hydroxybutane-1,2,3-tricarboxylate; C04475_1-Alkyl-2-acylglycerophosphoethanolamine; C00106_Uracil; C00570_CDP-ethanolamine; C00350_Phosphatidylethanolamine; C00508_L-Ribulose; C04036_1-Palmitoylglycerol 3-phosphate; C01589_Imidazole; C04308_Phosphatidyl-N-dimethylethanolamine; C09382_Costunolide; C01595_Linoleate; C00191_D-Glucuronate; C00504_Folate; C00392_Mannitol; C02737_Phosphatidylserine; C02679_Dodecanoic acid; C05402_Melibiose; C00073_L-Methionine; C00185_Cellobiose.

Boundary reactions, extracellular, leaves the system: C00416_Phosphatidate; C00448_trans,trans-Farnesyl diphosphate; C00137_myo-Inositol; C00130_IMP; C00078_L-Tryptophan; C00507_L-Rhamnose; M8432_L-lactate; C01530_Octadecanoic acid; C00794_D-Sorbitol; C08362_(9Z)-Hexadecenoic acid; C00135_L-Histidine; C01251_(R)-2-Hydroxybutane-1,2,4-tricarboxylate; C00075_UTP; C00105_UMP; C01194_1-Phosphatidyl-D-myo-inositol; C00295_Orotate; C00322_2-Oxoadipate; C01904_D-Arabitol; C00043_UDP-N-acetyl-alpha-D-glucosamine; C00101_Tetrahydrofolate; C02336_beta-D-Fructose; C01917_Gentamicin A; C05993_Acetyl adenylate; C00577_D-Glyceraldehyde; C01083_alpha,alpha-Trehalose; C00044_GTP; C00503_Erythritol; C12455_5-Aminopentanal; C00417_cis-Aconitate; C01190_Glucosylceramide; C00042_Succinate; C01346_dUDP; C01288_N-Acetyl-D-glucosaminylphosphatidylinositol; C02112_2-Acylglycerol; C00638_Long-chain fatty acid; C00916_Cephalosporin C.

Boundary reactions, cytoplasmic, leaves the system: C05330_Homocysteine; C00033_Acetate; e-Biomass_e-Biomass; C00283_Hydrogen sulfide; C00094_Sulfite; C00342_Thioredoxin; C00320_Thiosulfate.

Boundary reactions, extracellular, both ways: C00120_Biotin; C00059_Sulfate; C00031_D-Glucose; C00001; C00014_Ammonia; C00011; C00007_Oxygen; C00080_H+; C00009_Orthophosphate.